Path2Models BMID000000141752: Fructose and mannose metabolism
Organism: Propionibacterium acnes TypeIA2 P.acn17
19 reactions and 35 genes.
The model assigns no subsystems; reactions are grouped by the KEGG pathway of their KEGG reaction, so a group may be only a fragment of its pathway. Arrows are two-way because the pipeline did not curate directions.

reaction | equation | compartment | EC | gene rule | PMID
MNXR2184_i: D-fructose-1,6-bisphosphate D-glyceraldehyde-3-phosphate-lyase (glycerone-phosphate-forming) | D-fructofuranose 1,6-bisphosphate(4-) ⇌ D-glyceraldehyde 3-phosphate + glycerone phosphate | intracellular | 4.1.2.13 | TIA2EST22_09840 or TIA2EST22_09905 or MetaCyc_GJTL_1963_MONOMER or MetaCyc_GJTL_1974_MONOMER | -
MNXR5115_i: D-glyceraldehyde-3-phosphate aldose-ketose-isomerase | glycerone phosphate ⇌ D-glyceraldehyde 3-phosphate | intracellular | 5.3.1.1 | TIA2EST22_04115 or MetaCyc_GJTL_808_MONOMER | -
MNXR2185_i: D-Fructose 1-phosphate D-glyceraldehyde-3-phosphate-lyase | D-glyceraldehyde + glycerone phosphate ⇌ D-fructofuranose 1-phosphate(2-) | intracellular | 4.1.2.13 | TIA2EST22_09840 or TIA2EST22_09905 or MetaCyc_GJTL_1963_MONOMER | -
MNXR59461_i: Protein-N(pai)-phosphohistidine:sugar N(pai)-phosphotransferase | 2 H(+) + Protein histidine + D-fructofuranose 1-phosphate(2-) ⇌ beta-D-fructofuranose + Protein N(pi)-phospho-L-histidine | intracellular | 2.7.1.69 | TIA2EST22_00715 or TIA2EST22_10940 | -
MNXR35750_i: Protein-N(pai)-phosphohistidine:sugar N(pai)-phosphotransferase | 2 H(+) + Protein histidine + D-sorbitol-6-phosphate ⇌ D-mannitol + Protein N(pi)-phospho-L-histidine | intracellular | 2.7.1.69 | TIA2EST22_04575 | -
MNXR16296_i: Protein-N(pai)-phosphohistidine:sugar N(pai)-phosphotransferase | 2 H(+) + D-glucitol 6-phosphate + Protein histidine ⇌ D-glucitol + Protein N(pi)-phospho-L-histidine | intracellular | 2.7.1.69 | TIA2EST22_01785 or TIA2EST22_07440 or TIA2EST22_07445 or TIA2EST22_07450 | -
MNXR20480_i: ATP:D-fructose 1-phosphotransferase | H(+) + ADP + D-fructofuranose 1-phosphate(2-) ⇌ beta-D-fructofuranose + ATP | intracellular | 2.7.1.3 | TIA2EST22_00715 or TIA2EST22_10940 | -
MNXR2301_i: ATP:D-fructose-1-phosphate 6-phosphotransferase | H(+) + D-fructofuranose 1,6-bisphosphate(4-) + ADP ⇌ ATP + D-fructofuranose 1-phosphate(2-) | intracellular | 2.7.1.56 | MetaCyc_GJTL_87_MONOMER or MetaCyc_GJTL_142_MONOMER | -
MNXR2194_i: L-Fuculose-1-phosphate lactaldehyde-lyase | (S)-lactaldehyde + glycerone phosphate ⇌ L-fuculose 1-phosphate(2-) | intracellular | 4.1.2.17 | MetaCyc_GJTL_863_MONOMER | -
MNXR2193_i: ATP:L-fuculose 1-phosphotransferase | H(+) + L-fuculose 1-phosphate(2-) + ADP ⇌ L-fuculose + ATP | intracellular | 2.7.1.51 | MetaCyc_GJTL_2287_MONOMER | -
MNXR2192_i: L-fucose aldose-ketose-isomerase | L-fuculose ⇌ L-fucose | intracellular | 5.3.1.25, 5.3.1.3 | TIA2EST22_03070 or TIA2EST22_03075 or MetaCyc_GJTL_604_MONOMER or MetaCyc_GJTL_605_MONOMER | -
MNXR39694_i: ATP:D-fructose-6-phosphate 1-phosphotransferase | H(+) + D-fructofuranose 1,6-bisphosphate(4-) + ADP ⇌ ATP + beta-D-fructofuranose 6-phosphate(2-) | intracellular | 2.7.1.11 | TIA2EST22_00440 or TIA2EST22_00720 or TIA2EST22_11105 or MetaCyc_GJTL_87_MONOMER or MetaCyc_GJTL_2209_MONOMER | -
MNXR35641_i: D-mannose-6-phosphate aldose-ketose-isomerase | beta-D-fructofuranose 6-phosphate(2-) ⇌ D-mannopyranose 6-phosphate(2-) | intracellular | 5.3.1.8 | TIA2EST22_00050 or TIA2EST22_02230 or MetaCyc_GJTL_8_MONOMER or MetaCyc_GJTL_433_MONOMER | -
MNXR4351_i: D-mannose 6-phosphate 1,6-phosphomutase | alpha-D-mannose 1-phosphate(2-) ⇌ D-mannopyranose 6-phosphate(2-) | intracellular | 5.4.2.8 | TIA2EST22_08460 or MetaCyc_GJTL_1758_MONOMER | -
MNXR39690_i: diphosphate:D-fructose-6-phosphate 1-phosphotransferase | H(+) + D-fructofuranose 1,6-bisphosphate(4-) + phosphate ⇌ diphosphate(3-) + beta-D-fructofuranose 6-phosphate(2-) | intracellular | 2.7.1.90 | TIA2EST22_05415 or TIA2EST22_00440 or TIA2EST22_00720 or TIA2EST22_11105 or MetaCyc_GJTL_1069_MONOMER or MetaCyc_GJTL_2209_MONOMER | -
MNXR39683_i: D-Fructose-1,6-bisphosphate 1-phosphohydrolase | H2O + D-fructofuranose 1,6-bisphosphate(4-) ⇌ beta-D-fructofuranose 6-phosphate(2-) + phosphate | intracellular | 3.1.3.11 | TIA2EST22_00440 or TIA2EST22_00720 or TIA2EST22_11105 or MetaCyc_GJTL_208_MONOMER | -
MNXR3412_i: GTP:alpha-D-mannose-1-phosphate guanylyltransferase | H(+) + GTP + alpha-D-mannose 1-phosphate(2-) ⇌ diphosphate(3-) + GDP-alpha-D-mannose | intracellular | 2.7.7.13 | MetaCyc_GJTL_1657_MONOMER | -
MNXR55693_i: GDP:D-mannose-1-phosphate guanylyltransferase | H(+) + GDP-alpha-D-mannose + phosphate ⇌ H(+) + GDP(2-) + alpha-D-mannose 1-phosphate(2-) | intracellular | 2.7.7.22 | MetaCyc_GJTL_1657_MONOMER | -
MNXR15054_i: R02438 | L-rhamnofuranose ⇌ L-rhamnopyranose | intracellular | - | - | -